Glyoxylate and dicarboxylate metabolism - Pseudomonas sp. NS1(2017)
KEGG pathway psns00630
Organism: Pseudomonas sp. NS1(2017) (Prokaryotes > Bacteria > other Gammaproteobacteria > Pseudomonas)
Derived from the reference map by orthology, which does not show that the pathway is active here.
Only part of this genome's gene assignments is listed here.
Class: Metabolism > Carbohydrate metabolism

Glyoxylate cycle (module M00012, partly present):
1. Acetyl-CoA + Oxaloacetate <=> Citrate. Citrate + CoA <=> Acetyl-CoA + H2O + Oxaloacetate (R00351, EC 2.3.3.1, 2.3.3.5). Catalysed by citrate synthase: gltA (CI807_16075); 2-methylcitrate synthase: CI807_29370.
2. Citrate <=> cis-Aconitate. Citrate <=> cis-Aconitate + H2O (R01325, EC 4.2.1.3). Catalysed by aconitate hydratase 2 / 2-methylisocitrate dehydratase: acnB (CI807_23835); aconitate hydratase A / 2-methylisocitrate dehydratase: acnA (CI807_14575), acnA (CI807_24455).
3. cis-Aconitate <=> Isocitrate. Isocitrate <=> cis-Aconitate + H2O (R01900, EC 4.2.1.3). Catalysed by aconitate hydratase 2 / 2-methylisocitrate dehydratase: acnB; aconitate hydratase A / 2-methylisocitrate dehydratase: acnA.
4. Isocitrate => Glyoxylate. Isocitrate <=> Succinate + Glyoxylate (R00479, EC 4.1.3.1). Catalysed by isocitrate/methylisocitrate lyase: CI807_18160.
5. Acetyl-CoA + Glyoxylate <=> (S)-Malate. (S)-Malate + CoA <=> Acetyl-CoA + H2O + Glyoxylate (R00472, EC 2.3.3.9). Catalysed by malate synthase: CI807_03740.
6. (S)-Malate <=> Oxaloacetate. Reaction R00342.

Further reactions:
  Acetyl-CoA => Acetoacetyl-CoA. 2 Acetyl-CoA <=> CoA + Acetoacetyl-CoA (R00238, EC 2.3.1.9). Catalysed by acetyl-CoA C-acetyltransferase: CI807_09990, CI807_22550, CI807_24040, CI807_26545, CI807_29520.
  (R)-3-Hydroxybutanoyl-CoA => Crotonoyl-CoA. (R)-3-Hydroxybutanoyl-CoA <=> Crotonoyl-CoA + H2O (R03027, EC 4.2.1.55). Catalysed by 3-hydroxybutyryl-CoA dehydratase: CI807_30440.
  (2S)-Ethylmalonyl-CoA <=> (2R)-Ethylmalonyl-CoA (R09979, EC 5.1.99.1). Catalysed by methylmalonyl-CoA/ethylmalonyl-CoA epimerase: CI807_21360.
  (S)-Methylmalonyl-CoA => (R)-Methylmalonyl-CoA. (R)-Methylmalonyl-CoA <=> (S)-Methylmalonyl-CoA (R02765, EC 5.1.99.1). Catalysed by methylmalonyl-CoA/ethylmalonyl-CoA epimerase: CI807_21360.
  2-Phosphoglycolate => Glycolate. 2-Phosphoglycolate + H2O <=> Glycolate + Orthophosphate (R01334, EC 3.1.3.18). Catalysed by phosphoglycolate phosphatase: CI807_03310, CI807_06680, CI807_29770.
  Hydrogen peroxide => Oxygen. 2 Hydrogen peroxide <=> Oxygen + 2 H2O (R00009, EC 1.11.1.6). Catalysed by catalase: CI807_02120, CI807_02950, CI807_06810, CI807_17305, CI807_18010, CI807_25835.
  Glycine => L-Serine. 5,10-Methylenetetrahydrofolate + Glycine + H2O <=> Tetrahydrofolate + L-Serine (R00945, EC 2.1.2.1). Catalysed by glycine hydroxymethyltransferase: glyA (CI807_02085), glyA (CI807_03915).
  Hydroxypyruvate => D-Glycerate. D-Glycerate + NAD+ <=> Hydroxypyruvate + NADH + H+ (R01388, EC 1.1.1.29, 1.1.1.81). Catalysed by glycerate dehydrogenase: CI807_11490; glyoxylate/hydroxypyruvate/2-ketogluconate reductase: CI807_11700.
  Hydroxypyruvate => D-Glycerate. D-Glycerate + NADP+ <=> Hydroxypyruvate + NADPH + H+ (R01392, EC 1.1.1.79, 1.1.1.81). Catalysed by glyoxylate/hydroxypyruvate/2-ketogluconate reductase: CI807_11700.
  Glycine => Ammonia. Glycine + Tetrahydrofolate + NAD+ <=> 5,10-Methylenetetrahydrofolate + Ammonia + CO2 + NADH + H+ (R01221, EC 1.4.1.27). Catalysed by glycine cleavage system P protein (glycine dehydrogenase): gcvP (CI807_30710); dihydrolipoyl dehydrogenase: lpdA (CI807_16110), lpdA (CI807_26660); glycine cleavage system T protein (aminomethyltransferase): gcvT (CI807_05080), gcvT (CI807_30720); glycine cleavage system H protein: gcvH (CI807_05075), gcvH (CI807_30705).
  Glyoxylate => 2-Hydroxy-3-oxopropanoate. 2 Glyoxylate <=> 2-Hydroxy-3-oxopropanoate + CO2 (R00013, EC 4.1.1.47). Catalysed by tartronate-semialdehyde synthase: gcl (CI807_16015).
  Glycolaldehyde <=> Glycolate. Glycolaldehyde + NAD+ + H2O <=> Glycolate + NADH + H+ (R01333, EC 1.2.1.21). Catalysed by lactaldehyde dehydrogenase / glycolaldehyde dehydrogenase: CI807_20765, CI807_20965.
  Glycolate <=> Glyoxylate. Glycolate + NADP+ <=> Glyoxylate + NADPH + H+ (R00465, EC 1.1.1.79). Catalysed by glyoxylate/hydroxypyruvate/2-ketogluconate reductase: CI807_11700.
  Glycolate <=> Glyoxylate. Glycolate + NAD+ <=> Glyoxylate + NADH + H+ (R00717, EC 1.1.1.29). Catalysed by glycerate dehydrogenase: CI807_11490.
  L-Glutamate => L-Glutamine. ATP + L-Glutamate + Ammonia <=> ADP + Orthophosphate + L-Glutamine (R00253, EC 6.3.1.2). Catalysed by glutamine synthetase: CI807_04955, CI807_04965, glnA (CI807_08415), CI807_14430, CI807_19725, CI807_26480.
  Hydroxypyruvate <=> 2-Hydroxy-3-oxopropanoate (R01394, EC 5.3.1.22). Catalysed by hydroxypyruvate isomerase: hyi (CI807_16010), CI807_25055.
  D-Glycerate <=> 2-Hydroxy-3-oxopropanoate. D-Glycerate + NAD+ <=> 2-Hydroxy-3-oxopropanoate + NADH + H+ (R01745, EC 1.1.1.60). Catalysed by 2-hydroxy-3-oxopropionate reductase: CI807_16005.
  D-Glycerate <=> 2-Hydroxy-3-oxopropanoate. D-Glycerate + NADP+ <=> 2-Hydroxy-3-oxopropanoate + NADPH + H+ (R01747, EC 1.1.1.60). Catalysed by 2-hydroxy-3-oxopropionate reductase: CI807_16005.
  D-Glycerate => 2-Phospho-D-glycerate. D-Glycerate + ATP <=> 2-Phospho-D-glycerate + ADP (R08572, EC 2.7.1.165). Catalysed by glycerate 2-kinase: CI807_22745; glycerate 2-kinase: CI807_16000.
  Acetate => Acetyl-CoA. ATP + Acetate + CoA <=> AMP + Diphosphate + Acetyl-CoA (R00235, EC 6.2.1.1). Catalysed by acetyl-CoA synthetase: acs (CI807_01785), CI807_25275.
  4-Hydroxy-2-oxoglutarate <=> Pyruvate + Glyoxylate (R00470, EC 4.1.3.42). Catalysed by 2-dehydro-3-deoxyphosphogluconate aldolase / (4S)-4-hydroxy-2-oxoglutarate aldolase: CI807_30460.
  N-Formylderivatives => Formate. Formamide + H2O <=> Formate + Ammonia (R00524, EC 3.5.1.49). Catalysed by formamidase: CI807_12030.
  N-Formylderivatives => Formate. N-Formyl-L-glutamate + H2O <=> Formate + L-Glutamate (R00525, EC 3.5.1.68). Catalysed by N-formylglutamate deformylase: hutG (CI807_08535).
  N-Formylderivatives => Formate. 10-Formyltetrahydrofolate + H2O <=> Formate + Tetrahydrofolate (R00944, EC 3.5.1.10). Catalysed by formyltetrahydrofolate deformylase: purU (CI807_03890), purU (CI807_30925).
  N-Formylderivatives => Formate. L-Formylkynurenine + H2O <=> Formate + L-Kynurenine (R01959, EC 3.5.1.9). Catalysed by arylformamidase: kynB (CI807_00995).

Modules complete in this genome:
  Glycine cleavage system (M00621)
